Model Exported from COBRA Toolbox (hongzhonglu/yeast_GEM_multi_omics_analysis): Pyrimidine metabolism
Organism: Saccharomyces cerevisiae S288C
58 reactions and 32 genes.

- 2 ATP + bicarbonate + H2O + L-glutamine => 2 ADP + carbamoyl phosphate + 2 H+ + L-glutamate + phosphate in the cytoplasm. carbamoyl-phosphate synthase (glutamine-hydrolysing), encoded by URA2 [YJL130C] and CPA2 [YJR109C] and CPA1 [YOR303W].
- carbamoyl phosphate + L-aspartate => H+ + N-carbamoyl-L-aspartate + phosphate in the cytoplasm. aspartate carbamoyltransferase, encoded by URA2 [YJL130C].
- (S)-dihydroorotate + H2O <=> H+ + N-carbamoyl-L-aspartate in the cytoplasm. dihydroorotase, encoded by URA4 [YLR420W].
- dCMP + H+ + H2O <=> ammonium + dUMP in the cytoplasm. dCMP deaminase, encoded by DCD1 [YHR144C].
- 5,10-methylenetetrahydrofolate + dUMP => dihydrofolic acid + dTMP in the cytoplasm. thymidylate synthase, encoded by CDC21 [YOR074C].
- dTMP + H2O => phosphate + thymidine in the cytoplasm. 5'-nucleotidase (dTMP), encoded by YGK1 [YGL101W] or YBR242W.
- ATP + thymidine => ADP + dTMP + H+ in the cytoplasm. thymidine kinase (ATP:thymidine), no gene assigned.
- ATP + dUMP => ADP + dUDP in the cytoplasm. uridylate kinase (dUMP), encoded by URA6 [YKL024C].
- ATP + dUDP <=> ADP + dUTP in the cytoplasm. nucleoside diphosphate kinase, encoded by YNK1 [YKL067W].
- dUTP + H2O => diphosphate + dUMP + H+ in the cytoplasm. dUTP diphosphatase, encoded by HAM1 [YJR069C] or DUT1 [YBR252W].
- dUMP + H2O => 2'-deoxyuridine + phosphate in the cytoplasm. 5'-nucleotidase (dUMP), no gene assigned.
- 2'-deoxyuridine + ATP => ADP + dUMP + H+ in the cytoplasm. deoxyuridine kinase (ATP:deoxyuridine), no gene assigned.
- (S)-dihydroorotate + fumarate => orotate + succinate in the cytoplasm. dihydoorotic acid dehydrogenase, encoded by URA1 [YKL216W].
- diphosphate + orotidine 5'-(dihydrogen phosphate) <=> orotate + PRPP in the cytoplasm. orotate phosphoribosyltransferase, encoded by URA5 [YML106W] or URA10 [YMR271C].
- PRPP + uracil => diphosphate + UMP in the cytoplasm. uracil phosphoribosyltransferase, encoded by FUR1 [YHR128W].
- ATP + UMP => ADP + UDP in the cytoplasm. UMP kinase, encoded by URA6 [YKL024C].
- H2O + UDP => H+ + phosphate + UMP in the cytoplasm. nucleoside diphosphatase, encoded by YND1 [YER005W].
- H2O + UDP => H+ + phosphate + UMP in the cytoplasm. nucleoside diphosphatase, encoded by GDA1 [YEL042W].
- ATP + dTDP => ADP + dTTP in the cytoplasm. nucleoside diphosphate kinase, encoded by YNK1 [YKL067W].
- ATP + UDP => ADP + UTP in the cytoplasm. nucleoside-diphosphate kinase (ATP:UDP), encoded by YNK1 [YKL067W].
- ATP + H2O + L-glutamine + UTP => ADP + CTP + 2 H+ + L-glutamate + phosphate in the cytoplasm. CTP synthase (glutamine), encoded by URA7 [YBL039C] or URA8 [YJR103W].
- CTP + H2O => CDP + H+ + phosphate in the cytoplasm. nucleoside triphosphatase, encoded by YND1 [YER005W].
- CDP + H2O => CMP + H+ + phosphate in the cytoplasm. nucleoside diphosphatase, encoded by YND1 [YER005W].
- ATP + CDP => ADP + CTP in the cytoplasm. nucleoside diphosphate kinase, encoded by YNK1 [YKL067W].
- CTP + H+ + TRX1 => dCTP + H2O + TRX1 disulphide in the cytoplasm. ribonucleoside-triphosphate reductase (CTP), encoded by TRX2 [YGR209C]. alternative MetaNetX ID MNXR137378 (PR #220) | model.S(601,742) curated (PR #222)
- CDP + H+ + TRX1 => dCDP + H2O + TRX1 disulphide in the cytoplasm. ribonucleotide reductase, encoded by RNR1 [YER070W] or RNR4 [YGR180C] or RNR3 [YIL066C] or RNR2 [YJL026W]. alternative MetaNetX ID MNXR137339 (PR #220) | model.S(601,747) curated (PR #222)
- ATP + dCDP => ADP + dCTP in the cytoplasm. nucleoside diphosphate kinase, encoded by YNK1 [YKL067W].
- ATP + dCMP <=> ADP + dCDP in the cytoplasm. cytidylate kinase (dCMP), encoded by URA6 [YKL024C].
- ammonium + ATP + UTP => ADP + CTP + 2 H+ + phosphate in the cytoplasm. CTP synthase (NH3), encoded by URA7 [YBL039C] or URA8 [YJR103W].
- H2O + UTP => H+ + phosphate + UDP in the cytoplasm. nucleoside triphosphatase, encoded by YND1 [YER005W].
- H+ + UTP + TRX1 => dUTP + H2O + TRX1 disulphide in the cytoplasm. ribonucleoside-triphosphate reductase (UTP), encoded by TRX2 [YGR209C]. alternative MetaNetX ID MNXR137379 (PR #220) | model.S(601,744) curated (PR #222)
- H+ + orotidine 5'-(dihydrogen phosphate) => CO2 + UMP in the cytoplasm. orotidine-5'-phosphate decarboxylase, encoded by URA3 [YEL021W].
- CDP + H+ + TRX1 => dCDP + H2O + TRX1 disulphide in the cytoplasm. ribonucleotide reductase, encoded by RNR1 [YER070W] or RNR4 [YGR180C] or RNR3 [YIL066C] or RNR2 [YJL026W]. alternative MetaNetX ID MNXR137339 (PR #220) | model.S(607,748) curated (PR #222)
- ATP + UMP => ADP + UDP in the cytoplasm. UMP kinase, encoded by URA6 [YKL024C].
- ATP + dUMP => ADP + dUDP in the cytoplasm. uridylate kinase (dUMP), encoded by URA6 [YKL024C].
- dCMP + H2O => deoxycytidine + phosphate in the cytoplasm. 5'-nucleotidase (dCMP), encoded by YGK1 [YGL101W] or YBR242W.
- CMP + H2O => cytosine + ribose-5-phosphate in the cytoplasm. CMP nucleosidase, no gene assigned.
- cytosine + H+ + H2O => ammonium + uracil in the cytoplasm. cytosine deaminase, encoded by FCY1 [YPR062W].
- ribose-5-phosphate + uracil <=> H2O + pseudouridine 5'-phosphate in the cytoplasm. yUMP synthetase, encoded by DEG1 [YFL001W] or PUS2 [YGL063W] or PUS4 [YNL292W] or PUS1 [YPL212C].
- phosphate + uridine <=> alpha-D-ribose 1-phosphate(2-) + uracil in the cytoplasm. pyrimidine-nucleoside phosphorylase (uracil), no gene assigned.
- ATP + CMP => ADP + CDP in the cytoplasm. cytidylate kinase (CMP), encoded by URA6 [YKL024C].
- H2O + uridine 2'-phosphate => phosphate + uridine in the cytoplasm. alkaline phosphatase, no gene assigned.
- H2O + uridine => D-ribose + uracil in the cytoplasm. uridine hydrolase, encoded by URH1 [YDR400W].
- H2O + 3'-UMP => phosphate + uridine in the cytoplasm. Uridine 3'-monophosphate phosphohydrolase, no gene assigned.
- H2O + cytidine 2'-phosphate => cytidine + phosphate in the cytoplasm. alkaline phosphatase, no gene assigned.
- cytidine + H2O => cytosine + D-ribose in the cytoplasm. cytidine nucleosidase, encoded by URH1 [YDR400W]. New rxns from databases curation (PR #304)
- H2O + thymidine 3'-monophosphate => phosphate + thymidine in the cytoplasm. deoxynucleotide 3'-phosphatase, no gene assigned.
- H2O + thymidine 5'-monophosphate => phosphate + thymidine in the cytoplasm. nucleotide-specific phosphatase (thymidine 5'-monophosphate), no gene assigned. added after the Biolog update (PR #149); thymidine 5'-monophosphate_P Source
- H+ + H2O + 5-methylcytosine => ammonium + thymine in the cytoplasm. 5-methylcytosine deaminase, encoded by FCY1 [YPR062W]. New rxns from databases curation (PR #304)
- ATP + CDP => ADP + CTP in the cytoplasm. nucleoside diphosphate kinase, encoded by YNK1 [YKL067W]. New rxns from databases curation (PR #304)
- ATP + dADP => ADP + dATP in the cytoplasm. nucleoside diphosphate kinase, encoded by YNK1 [YKL067W]. New rxns from databases curation (PR #304)
- ATP + dCDP => ADP + dCTP in the cytoplasm. nucleoside diphosphate kinase, encoded by YNK1 [YKL067W]. New rxns from databases curation (PR #304)
- ATP + dGDP => ADP + dGTP in the cytoplasm. nucleoside diphosphate kinase, encoded by YNK1 [YKL067W]. New rxns from databases curation (PR #304)
- ATP + dTDP => ADP + dTTP in the cytoplasm. nucleoside diphosphate kinase, encoded by YNK1 [YKL067W]. New rxns from databases curation (PR #304)
- ATP + GDP => ADP + GTP in the cytoplasm. nucleoside diphosphate kinase, encoded by YNK1 [YKL067W]. New rxns from databases curation (PR #304)
- ATP + IDP => ADP + ITP in the cytoplasm. nucleoside diphosphate kinase, encoded by YNK1 [YKL067W]. New rxns from databases curation (PR #304)
- ATP + dIDP <=> ADP + dITP in the cytoplasm. nucleoside diphosphate kinase, encoded by YNK1 [YKL067W]. New rxns from databases curation (PR #304)
- ATP + dUDP <=> ADP + dUTP in the cytoplasm. nucleoside diphosphate kinase, encoded by YNK1 [YKL067W]. New rxns from databases curation (PR #304)